Pseudomonas putida KT2440 (brsynth/rptools): Exchange and demand reactions
Organism: Pseudomonas putida KT2440
107 reactions.

Boundary reactions, extracellular region, leaves the system: 4-hydroxy 3-methoxybenzaldehyde; catechol; isocitrate; hexadecanoate; D-fructose; L-cysteine; L-phenylalanine; benzoate; thiosulfate; L-proline; 4-hydroxybenzoate; D-ribose; phenylacetate; L-tyrosine; (E)-coniferol; nicotinate; 3,4-dihydroxybenzoate; trans-4-coumarate; citrate; (R)-lactate; L-alanine; glycine; vanillate; nitrite; L-ornithine; taurine; 2-oxoglutarate; L-lysine; dodecanoate; p-xylene; 4-aminobutanoate; fumarate; L-histidine; pentanesulfonate; 2-hydroxyethane-1-sulfonate; L-leucine; betaine; trans-caffeate; D-gluconate; L-glutamate; (S)-malate; m-xylene; glycolate; Ni(2+); glycerol; 2-dehydro-3-deoxy-D-gluconate; (R)-carnitine; L-methionine; D-glyceraldehyde; decanoate; toluene; spermidine; succinate; L-serine; 3,4,5-trihydroxybenzoate; L-aspartate; 2-dehydro-D-gluconate; ferulate; L-arginine; hexanoate; methanesulfonate; 3-oxoadipate; ethane-1-sulfonate; cis-aconitate; L-quinate; tetradecanoate; octanoate; putrescine; L-isoleucine; (S)-lactate; L-valine; acetate; choline sulfate; L-threonine.

Boundary reactions, extracellular region, both ways: Fe(2+); H2; hydrogencarbonate; H(+); sulfate; phosphate; NH4(+); Na(+); D-glucose; O2; H2O; CO2; Co(2+).

Boundary reactions, cytoplasm, leaves the system: 5'-deoxyadenosine; C6:0-Medium-chain length Polyhydroxyalkanoate; Biomass; aminoacetaldehyde; C14:1-Medium-chain length Polyhydroxyalkanoate.; C12:1-Medium-chain length Polyhydroxyalkanoate.; C14:0-Medium-chain length Polyhydroxyalkanoate.; Medium-chain length Polyhydroxyalkanoate (Total); C8:0-Medium-chain length Polyhydroxyalkanoate.; C12:0-Medium-chain length Polyhydroxyalkanoate.; formaldehyde; C10:0-Medium-chain length Polyhydroxyalkanoate.; pentanal.

Boundary reactions, cytoplasm, both ways: deoxyribonucleic acid; 5-methyltetrahydropteroyltri-L-glutamate; Medium-chain length Polyhydroxyalkanoate growing.; pyrroloquinoline quinone; DNA 5-methylcytosine; pyrroloquinoline quinol; tetrahydropteroyltri-L-glutamate.